Antarctobacter_heliothermus (AuReMe/HoloInteract): homolactic fermentation
Organism: Antarctobacter heliothermus
10 reactions and 13 genes.
The model file names no subsystems; reactions are grouped by the subsystem or pathway that their identifiers have in BiGG, VMH, KEGG or MetaCyc, so a group may be only a fragment of its pathway.

1. 2-Phospho-D-glycerate 2,3-phosphomutase (RXN-15513)
   2-phospho-D-glycerate ⇌ 3-phospho-D-glycerate  (cytosol)
   Genes: BSI__Pflu_U_BE1__k141_170602_3

2. ATP:3-phospho-D-glycerate 1-phosphotransferase (PHOSGLYPHOS-RXN)
   3-phospho-D-glycerate + ATP ⇌ 3-phospho-D-glyceroyl phosphate + ADP  (cytosol)
   Genes: BSI__Pflu_U_BE1__k141_71869_1

3. D-Glyceraldehyde-3-phosphate:NAD+ oxidoreductase(phosphorylating) (GAPOXNPHOSPHN-RXN)
   D-glyceraldehyde 3-phosphate + phosphate + NAD+ ⇌ H+ + 3-phospho-D-glyceroyl phosphate + NADH  (cytosol)
   Genes: (BSI__Pflu_U_BE1__k141_20410_3) or (BSI__Pflu_U_BE1__k141_193615_4) or (BSI__Pflu_U_BE1__k141_137722_20)

4. 2-Phospho-D-glycerate 2,3-phosphomutase (3PGAREARR-RXN)
   2-phospho-D-glycerate ⇌ 3-phospho-D-glycerate  (cytosol)
   Genes: (BSI__Pflu_U_BE1__k141_77848_1) or (BSI__Pflu_U_BE1__k141_148353_1)

5. (S)-Lactate:NAD+ oxidoreductase (L-LACTATE-DEHYDROGENASE-RXN)
   (S)-lactate + NAD+ ⇌ pyruvate + NADH + H+  (cytosol)
   Genes: BSI__Pflu_U_BE1__k141_155441_8

6. 2-Phospho-D-glycerate hydro-lyase (2PGADEHYDRAT-RXN)
   2-phospho-D-glycerate ⇌ phosphoenolpyruvate + H2O  (cytosol)
   Genes: BSI__Pflu_U_BE1__k141_174503_20

7. ATP:pyruvate O2-phosphotransferase (PEPDEPHOS-RXN)
   H+ + phosphoenolpyruvate + ADP → pyruvate + ATP  (cytosol)
   Genes: BSI__Pflu_U_BE1__k141_19815_16

8. ATP:D-glucose 6-phosphotransferase (GLUCOKIN-RXN)
   D-glucopyranose + ATP ⇌ D-glucopyranose 6-phosphate + ADP + H+  (cytosol)
   Genes: BSI__Pflu_U_BE1__k141_174503_22

9. 6-phosphofructokinase (6PFRUCTPHOS-RXN)
   ATP + β-D-fructofuranose 6-phosphate ⇌ H+ + ADP + β-D-fructofuranose 1,6-bisphosphate  (cytosol)
   Genes: BSI__Pflu_U_BE1__k141_85702_5

10. 1,6-Diphosphofructose aldolase (F16ALDOLASE-RXN)
   β-D-fructofuranose 1,6-bisphosphate ⇌ glycerone phosphate + D-glyceraldehyde 3-phosphate  (cytosol)
   Genes: BSI__Pflu_U_BE1__k141_94020_7

Genes: BSI__Pflu_U_BE1__k141_20410_3, BSI__Pflu_U_BE1__k141_193615_4, BSI__Pflu_U_BE1__k141_137722_20, BSI__Pflu_U_BE1__k141_170602_3, BSI__Pflu_U_BE1__k141_71869_1, BSI__Pflu_U_BE1__k141_19815_16, BSI__Pflu_U_BE1__k141_155441_8, BSI__Pflu_U_BE1__k141_94020_7, BSI__Pflu_U_BE1__k141_77848_1, BSI__Pflu_U_BE1__k141_148353_1, BSI__Pflu_U_BE1__k141_174503_20, BSI__Pflu_U_BE1__k141_174503_22, BSI__Pflu_U_BE1__k141_85702_5